SRR9205933.asm1 (Gibbons-Lab/2021_microbiome_course_data): Citric Acid Cycle
Organism: an organism or community that the file does not name
15 reactions and 16 genes.
The model file names no subsystems; reactions are grouped by the subsystem or pathway that their identifiers have in BiGG, VMH, KEGG or MetaCyc, so a group may be only a fragment of its pathway.

1. FRD, EC 1.3.5.1
   FADH2 + Fumarate => FAD + Succinate  (cytosol)
   Genes: k141_40_34
   Rhea 30343, 30344; KEGG R00408; MetaNetX MNXR99636

2. Succinyl-CoA synthetase (ADP-forming) (SUCOAS), EC 6.2.1.5
   ATP + CoA + Succinate <=> ADP + Phosphate + Succinyl-CoA  (cytosol)
   Genes: k141_40_64
   Rhea 17661, 17662; KEGG R00405; MetaNetX MNXR104635

3. Fumarate reductase (FRD2)
   Fumarate + Menaquinol 8 => Menaquinone 8 + Succinate  (cytosol)
   Genes: k141_40_34 or k141_66_43
   Rhea 29215, 29216; MetaNetX MNXR99637

4. Fumarate reductase (FRD3), EC 1.3.99.1
   2-Demethylmenaquinol 8 + Fumarate => 2-Demethylmenaquinone 8 + Succinate  (cytosol)
   Genes: k141_40_34 or k141_66_43
   MetaNetX MNXR99639

5. Fumarase (FUM), EC 4.2.1.2
   Fumarate + H2O <=> L-Malate  (cytosol)
   Genes: k141_23_19 or k141_38_14
   Rhea 12460, 12461; KEGG R01082; MetaNetX MNXR99705

6. Malate dehydrogenase (MDH), EC 1.1.1.299, 1.1.1.37
   L-Malate + NAD+ <=> H+ + NADH + Oxaloacetate  (cytosol)
   Genes: k141_67_41
   Rhea 21432, 21433; KEGG R00342; MetaNetX MNXR101439

7. Citrate synthase (CS), EC 2.3.3.1, 2.3.3.16, 2.3.3.3
   Acetyl-CoA + H2O + Oxaloacetate => Citrate + CoA + H+  (cytosol)
   Genes: k141_69_65
   Rhea 16845, 16846; KEGG R00351; MetaNetX MNXR96920

8. Aconitate hydratase (ACONT), EC 4.2.1.3
   Citrate <=> Isocitrate  (cytosol)
   Genes: k141_69_63 or (k141_59_3 and k141_59_4)
   Rhea 10336, 10337; KEGG R01324; MetaNetX MNXR95384

9. Aconitase (half-reaction B, Isocitrate hydro-lyase) (ACONTb), EC 4.2.1.3
   Cis-Aconitate + H2O <=> Isocitrate  (cytosol)
   Genes: k141_69_63
   Rhea 22144, 22145; KEGG R01900; MetaNetX MNXR95387

10. Isocitrate dehydrogenase (NADP) (ICDHyr), EC 1.1.1.42
   Isocitrate + NADP+ <=> 2-Oxoglutarate + CO2 + NADPH  (cytosol)
   Genes: k141_69_64
   Rhea 19629, 19630; KEGG R00267; MetaNetX MNXR100781

11. 2-Oxogluterate dehydrogenase (AKGDH), EC 1.2.1.52, 1.2.4.2, 1.8.1.4, 2.3.1.61
   2-Oxoglutarate + CoA + NAD+ => CO2 + NADH + Succinyl-CoA  (cytosol)
   Genes: k141_26_35 or k141_40_36
   Rhea 27786, 27787; KEGG R08549; MetaNetX MNXR95655

12. MNXR84838 (KGD2)
   2-Oxoglutarate + CoA + 2 Oxidized ferredoxin => CO2 + 2 Reduced ferredoxin + H+ + Succinyl-CoA  (cytosol)
   Genes: k141_48_221 and k141_48_222

13. 2 oxoglutarate decarboxylase (OXGDC), EC 4.1.1.71
   2-Oxoglutarate + H+ => CO2 + Succinic semialdehyde  (cytosol)
   Genes: k141_49_8
   Rhea 10524, 10525; KEGG R00272; MetaNetX MNXR102243

14. Aconitase (half-reaction A, Citrate hydro-lyase) (ACONTa), EC 4.2.1.3
   Citrate <=> Cis-Aconitate + H2O  (cytosol)
   Genes: k141_69_63
   Rhea 10228, 10229; KEGG R01325; MetaNetX MNXR95386

15. Succinate dehydrogenase (SUCD1), EC 1.3.5.1
   FADH2 + Fumarate => FAD + Succinate  (cytosol)
   Genes: k141_40_34 or k141_66_43
   Rhea 30343, 30344; KEGG R00408; MetaNetX MNXR99636